Cofactor and Prosthetic Group Metabolism in an organism or community that the file does not name
Subsystem of SRR9205698.asm1 (Gibbons-Lab/2021_microbiome_course_data), a genome-scale metabolic model of an organism or community that the file does not name. It holds 16 reactions and 19 genes.
The model file names no subsystems; reactions are grouped by the subsystem or pathway that their identifiers have in BiGG, VMH, KEGG or MetaCyc, so a group may be only a fragment of its pathway.

reaction | equation | compartment | EC | gene rule | PMID
GTPCII_1: GTP cyclohydrolase II | GTP + 3 H2O → 2 5 Diamino 6 hydroxy 4 5 phosphoribosylamino pyrimidine + Formate + 2 H+ + Diphosphate | cytosol | - | k141_28_144 | -
GTPDPK_1: ATP:GTP 3'-diphosphotransferase | ATP + GTP → AMP + Guanosine 3'-diphosphate 5'-triphosphate + H+ | cytosol | 2.7.6.5 | k141_28_195 | -
NMNHYD_1: Nicotinamide ribonucleotide phosphohydrolase | H2O + NMN → Phosphate + N Ribosylnicotinamide | cytosol | - | k141_32_199 | -
PNP_1: Purine-nucleoside phosphorylase | Phosphate + N Ribosylnicotinamide ⇌ Nicotinamide + Alpha-D-Ribose 1-phosphate + H+ | cytosol | - | k141_28_23 | -
NP1_1: Nucleotide phosphatase | Nicotinate D-ribonucleoside + Phosphate ⇌ Nicotinate + Alpha-D-Ribose 1-phosphate + H+ | cytosol | - | k141_28_23 | -
PANTS_1: Pantothenate synthase | Beta-Alanine + ATP + (R)-Pantoate → AMP + (R)-Pantothenate + Diphosphate + H+ | cytosol | - | k141_42_57 | -
PPNCL2_1: Phosphopantothenate-cysteine ligase | D-4'-Phosphopantothenate + CTP + L-Cysteine → N-((R)-4-Phosphopantothenoyl)-L-cysteine + CMP + Diphosphate + H+ | cytosol | - | k141_32_248 | -
RBFSa_1: Riboflavin synthase | 4-(1-D-Ribitylamino)-5-aminouracil + 3,4-dihydroxy-2-butanone 4-phosphate → 6,7-Dimethyl-8-(1-D-ribityl)lumazine + 2 H2O + Phosphate | cytosol | - | k141_32_161 | -
SMIA1: Staphyloferrin A Mediated Iron Acquisition | Fe2+ + Staphyloferrin A ⇌ Iron bound extracellular staphyloferrin A | extracellular space | - | k141_32_209 | -
SMIB1: Staphyloferrin B Mediated Iron Acquisition | Fe2+ + Staphyloferrin B ⇌ Iron bound extracellular staphyloferrin B | extracellular space | - | k141_32_209 | -
SPODM_1: Superoxide dismutase | 2 Superoxide anion + 2 H+ → Hydrogen peroxide + O2 | cytosol | - | k141_32_291 | -
THIORDXi: Hydrogen peroxide reductase (thioredoxin) | Hydrogen peroxide + Reduced thioredoxin → 2 H2O + Oxidized thioredoxin | cytosol | 1.11.1.15, 1.11.1.16 | k141_17_121 or k141_28_152 or k141_28_36 or (k141_17_121 and k141_28_36) or (k141_17_121 and k141_48_72) or (k141_28_152 and k141_28_36) or (k141_28_192 and k141_28_36) or (k141_17_120 and k141_17_121 and k141_28_36) | -
TMDPK_1: Thiamine diphosphokinase | ATP + Thiamin → AMP + Thiamine diphosphate + H+ | cytosol | - | - | -
GCCa_1: Glycine-cleavage complex | GcvH N6-(lipoyl)lysine + Glycine + H+ → CO2 + S-Aminomethyldihydrolipoylprotein (gcvH) | cytosol | - | k141_32_197 and k141_32_258 | -
GCCb_1: Glycine cleavage complex | S-Aminomethyldihydrolipoylprotein (gcvH) + 5,6,7,8-Tetrahydrofolate → Dihydrolipolprotein (gcvH) + 5,10-Methylenetetrahydrofolate + Ammonium | cytosol | - | k141_1_208 and k141_32_258 | -
GCCc_1: Glycine-cleavage complex | Dihydrolipolprotein (gcvH) + NAD+ ⇌ GcvH N6-(lipoyl)lysine + H+ + NADH | cytosol | - | k141_28_171 and k141_32_258 | -

Genes: k141_32_197, k141_32_258, k141_1_208, k141_28_171, k141_28_144, k141_28_195, k141_32_199, k141_28_23, k141_42_57, k141_32_248, k141_32_161, k141_32_209, k141_32_291, k141_17_121, k141_28_152, k141_28_36, k141_48_72, k141_28_192, k141_17_120